Leukotriene metabolism in Homo sapiens (part 2 of 6)
Subsystem of ecModel_batch (SysBioChalmers/EnzymeConstrained_humanModels), a genome-scale metabolic model of Homo sapiens. It holds 1047 reactions and 122 genes.

192. (No2) (HMR_1264No2)
   0.00023148 prot_O95573 [extracellular] + pmet_HMR_1264 [mitochondria] => 10,11-dihydro-LTB4 [mitochondria] + ATP [mitochondria] + CoA [mitochondria]
   Genes: ACSL3

193. (No3) (HMR_1264No3)
   0.00023148 prot_O14975 [extracellular] + pmet_HMR_1264 [mitochondria] => 10,11-dihydro-LTB4 [mitochondria] + ATP [mitochondria] + CoA [mitochondria]
   Genes: SLC27A2

194. (No4) (HMR_1264No4)
   0.00023148 prot_P33121 [extracellular] + pmet_HMR_1264 [mitochondria] => 10,11-dihydro-LTB4 [mitochondria] + ATP [mitochondria] + CoA [mitochondria]
   Genes: ACSL1

195. (No5) (HMR_1264No5)
   0.00023148 prot_Q9ULC5 [extracellular] + pmet_HMR_1264 [mitochondria] => 10,11-dihydro-LTB4 [mitochondria] + ATP [mitochondria] + CoA [mitochondria]
   Genes: ACSL5

196. (arm) (arm_HMR_1270)
   10,11-dihydro-LTB4-CoA + O2 => pmet_HMR_1270  (mitochondria)
   Genes: ACOX3 or ACOX1

197. (No1) (HMR_1270No1)
   12.8601 prot_O15254 [extracellular] + pmet_HMR_1270 [mitochondria] => 5(S),12(R)-dihydroxy-eicosa-2,8-trans-6,14-cis-tetraenoyl-CoA [mitochondria] + H2O2 [mitochondria]
   Genes: ACOX3

198. (No1) (HMR_1272No1)
   5(S),12(R)-dihydroxy-eicosa-2,8-trans-6,14-cis-tetraenoyl-CoA [mitochondria] + H2O [mitochondria] + 4.9017e-08 prot_P30084 [extracellular] + 4.9017e-08 prot_P40939 [extracellular] + 4.9017e-08 prot_Q08426 [extracellular] => 3(S),5(S),12(R)-trihydroxy-eicosa-8-trans-6,14-cis-trienoyl-CoA [mitochondria]
   Genes: HADHA and EHHADH and ECHS1

199. (No1) (HMR_1274No1)
   3(S),5(S),12(R)-trihydroxy-eicosa-8-trans-6,14-cis-trienoyl-CoA [mitochondria] + NAD+ [mitochondria] + 1.5288e-07 prot_P40939 [extracellular] + 1.5288e-07 prot_Q16836 [extracellular] + 1.5288e-07 prot_Q99714 [extracellular] => 3-oxo-5(S),12(R)-dihydroxy-eicosa-8-trans-6,14-cis-trienoyl-CoA [mitochondria] + H+ [mitochondria] + NADH [mitochondria]
   Genes: HSD17B10 and HADHA and HADH

200. (No1) (HMR_1276No1)
   3-oxo-5(S),12(R)-dihydroxy-eicosa-8-trans-6,14-cis-trienoyl-CoA [mitochondria] + CoA [mitochondria] + 1.8769e-05 prot_P40939 [extracellular] + 1.8769e-05 prot_P42765 [extracellular] + 1.8769e-05 prot_P55084 [extracellular] => 3(S),10(R)-OH-octadeca-6-trans-4,12-cis-trienoyl-CoA [mitochondria] + acetyl-CoA [mitochondria]
   Genes: HADHA and HADHB and ACAA2

201. (arm) (arm_HMR_1278)
   3(S),10(R)-OH-octadeca-6-trans-4,12-cis-trienoyl-CoA + H2O => pmet_HMR_1278  (mitochondria)
   Genes: ACOT7 or ACOT2 or ACOT4 or ACOT1

202. (No1) (HMR_1278No1)
   8.4175e-07 prot_O00154 [extracellular] + pmet_HMR_1278 [mitochondria] => 3(S),10(R)-OH-octadeca-6-trans-4,12-cis-trienoate [mitochondria] + CoA [mitochondria] + H+ [mitochondria]
   Genes: ACOT7

203. (No2) (HMR_1278No2)
   8.4175e-07 prot_P49753 [extracellular] + pmet_HMR_1278 [mitochondria] => 3(S),10(R)-OH-octadeca-6-trans-4,12-cis-trienoate [mitochondria] + CoA [mitochondria] + H+ [mitochondria]
   Genes: ACOT2

204. (No3) (HMR_1278No3)
   8.4175e-07 prot_Q8N9L9 [extracellular] + pmet_HMR_1278 [mitochondria] => 3(S),10(R)-OH-octadeca-6-trans-4,12-cis-trienoate [mitochondria] + CoA [mitochondria] + H+ [mitochondria]
   Genes: ACOT4

205. (No4) (HMR_1278No4)
   8.4175e-07 prot_Q86TX2 [extracellular] + pmet_HMR_1278 [mitochondria] => 3(S),10(R)-OH-octadeca-6-trans-4,12-cis-trienoate [mitochondria] + CoA [mitochondria] + H+ [mitochondria]
   Genes: ACOT1

206. (No2) (HMR_1270No2)
   12.8601 prot_Q15067 [extracellular] + pmet_HMR_1270 [mitochondria] => 5(S),12(R)-dihydroxy-eicosa-2,8-trans-6,14-cis-tetraenoyl-CoA [mitochondria] + H2O2 [mitochondria]
   Genes: ACOX1

207. (reversible) (No2) (HMR_1264_REVNo2)
   0.0095785 prot_O95573 [extracellular] + pmet_HMR_1264_REV [mitochondria] => 10,11-dihydro-LTB4-CoA [mitochondria] + AMP [mitochondria] + PPi [mitochondria]
   Genes: ACSL3

208. (reversible) (No3) (HMR_1264_REVNo3)
   0.0095785 prot_O14975 [extracellular] + pmet_HMR_1264_REV [mitochondria] => 10,11-dihydro-LTB4-CoA [mitochondria] + AMP [mitochondria] + PPi [mitochondria]
   Genes: SLC27A2

209. (reversible) (No4) (HMR_1264_REVNo4)
   0.0095785 prot_P33121 [extracellular] + pmet_HMR_1264_REV [mitochondria] => 10,11-dihydro-LTB4-CoA [mitochondria] + AMP [mitochondria] + PPi [mitochondria]
   Genes: ACSL1

210. (reversible) (No5) (HMR_1264_REVNo5)
   0.0095785 prot_Q9ULC5 [extracellular] + pmet_HMR_1264_REV [mitochondria] => 10,11-dihydro-LTB4-CoA [mitochondria] + AMP [mitochondria] + PPi [mitochondria]
   Genes: ACSL5

211. (No2) (HMR_1232No2)
   1.5518e-06 prot_P16152 [extracellular] + pmet_HMR_1232 [mitochondria] => 10,11-dihydro-LTB4 [mitochondria] + NADP+ [mitochondria]
   Genes: CBR1

212. (No3) (HMR_1232No3)
   1.5518e-06 prot_O75828 [extracellular] + pmet_HMR_1232 [mitochondria] => 10,11-dihydro-LTB4 [mitochondria] + NADP+ [mitochondria]
   Genes: CBR3

213. (reversible) (arm) (arm_HMR_1281_REV)
   10,11-dihydro-12-oxo-LTB4 + H+ + NADPH => pmet_HMR_1281_REV  (mitochondria)
   Genes: DHRS4 or CBR1 or CBR3

214. (reversible) (No1) (HMR_1281_REVNo1)
   1.5518e-06 prot_Q9BTZ2 [extracellular] + pmet_HMR_1281_REV [mitochondria] => 10,11-dihydro-12-epi-LTB4 [mitochondria] + NADP+ [mitochondria]
   Genes: DHRS4

215. (arm) (arm_HMR_1281)
   10,11-dihydro-12-epi-LTB4 + NADP+ => pmet_HMR_1281  (mitochondria)
   Genes: DHRS4 or CBR1 or CBR3

216. (No1) (HMR_1281No1)
   1.1431e-06 prot_Q9BTZ2 [extracellular] + pmet_HMR_1281 [mitochondria] => 10,11-dihydro-12-oxo-LTB4 [mitochondria] + H+ [mitochondria] + NADPH [mitochondria]
   Genes: DHRS4

217. (No2) (HMR_1281No2)
   1.1431e-06 prot_P16152 [extracellular] + pmet_HMR_1281 [mitochondria] => 10,11-dihydro-12-oxo-LTB4 [mitochondria] + H+ [mitochondria] + NADPH [mitochondria]
   Genes: CBR1

218. (No3) (HMR_1281No3)
   1.1431e-06 prot_O75828 [extracellular] + pmet_HMR_1281 [mitochondria] => 10,11-dihydro-12-oxo-LTB4 [mitochondria] + H+ [mitochondria] + NADPH [mitochondria]
   Genes: CBR3

219. (reversible) (No2) (HMR_1281_REVNo2)
   1.5518e-06 prot_P16152 [extracellular] + pmet_HMR_1281_REV [mitochondria] => 10,11-dihydro-12-epi-LTB4 [mitochondria] + NADP+ [mitochondria]
   Genes: CBR1

220. (reversible) (No3) (HMR_1281_REVNo3)
   1.5518e-06 prot_O75828 [extracellular] + pmet_HMR_1281_REV [mitochondria] => 10,11-dihydro-12-epi-LTB4 [mitochondria] + NADP+ [mitochondria]
   Genes: CBR3

221. (No2) (HMR_1229No2)
   4.7893e-05 prot_Q53GQ0 [extracellular] + pmet_HMR_1229 [mitochondria] => 10,11-dihydro-12-oxo-LTB4 [mitochondria] + NAD+ [mitochondria]
   Genes: HSD17B12

222. (reversible) (No2) (HMR_1120_REVNo2)
   2.8935e-08 prot_Q9H4Y5 [extracellular] + pmet_HMR_1120_REV [mitochondria] => 12-keto-LTB4 [mitochondria] + GSH [mitochondria]
   Genes: GSTO2

223. (reversible) (No3) (HMR_1120_REVNo3)
   2.8935e-08 prot_P09211 [extracellular] + pmet_HMR_1120_REV [mitochondria] => 12-keto-LTB4 [mitochondria] + GSH [mitochondria]
   Genes: GSTP1

224. (reversible) (No4) (HMR_1120_REVNo4)
   2.8935e-08 prot_Q99735 [extracellular] + pmet_HMR_1120_REV [mitochondria] => 12-keto-LTB4 [mitochondria] + GSH [mitochondria]
   Genes: MGST2

225. (reversible) (No5) (HMR_1120_REVNo5)
   2.8935e-08 prot_O43708 [extracellular] + pmet_HMR_1120_REV [mitochondria] => 12-keto-LTB4 [mitochondria] + GSH [mitochondria]
   Genes: GSTZ1

226. (reversible) (No6) (HMR_1120_REVNo6)
   2.8935e-08 prot_P0CG30 [extracellular] + pmet_HMR_1120_REV [mitochondria] => 12-keto-LTB4 [mitochondria] + GSH [mitochondria]
   Genes: GSTT2B

227. (reversible) (No7) (HMR_1120_REVNo7)
   2.8935e-08 prot_P21266 [extracellular] + pmet_HMR_1120_REV [mitochondria] => 12-keto-LTB4 [mitochondria] + GSH [mitochondria]
   Genes: GSTM3

228. (reversible) (No8) (HMR_1120_REVNo8)
   2.8935e-08 prot_O14880 [extracellular] + pmet_HMR_1120_REV [mitochondria] => 12-keto-LTB4 [mitochondria] + GSH [mitochondria]
   Genes: MGST3

229. (reversible) (No9) (HMR_1120_REVNo9)
   3.7037e-06 prot_O14684 [extracellular] + pmet_HMR_1120_REV [mitochondria] => 12-keto-LTB4 [mitochondria] + GSH [mitochondria]
   Genes: PTGES

230. (reversible) (No10) (HMR_1120_REVNo10)
   2.8935e-08 prot_P78417 [extracellular] + pmet_HMR_1120_REV [mitochondria] => 12-keto-LTB4 [mitochondria] + GSH [mitochondria]
   Genes: GSTO1

231. (reversible) (No11) (HMR_1120_REVNo11)
   2.8935e-08 prot_Q03013 [extracellular] + pmet_HMR_1120_REV [mitochondria] => 12-keto-LTB4 [mitochondria] + GSH [mitochondria]
   Genes: GSTM4

232. (reversible) (No12) (HMR_1120_REVNo12)
   2.8935e-08 prot_O15217 [extracellular] + pmet_HMR_1120_REV [mitochondria] => 12-keto-LTB4 [mitochondria] + GSH [mitochondria]
   Genes: GSTA4

233. (reversible) (No13) (HMR_1120_REVNo13)
   2.8935e-08 prot_Q9Y2Q3 [extracellular] + pmet_HMR_1120_REV [mitochondria] => 12-keto-LTB4 [mitochondria] + GSH [mitochondria]
   Genes: GSTK1

234. (reversible) (No14) (HMR_1120_REVNo14)
   2.8935e-08 prot_P28161 [extracellular] + pmet_HMR_1120_REV [mitochondria] => 12-keto-LTB4 [mitochondria] + GSH [mitochondria]
   Genes: GSTM2

235. (reversible) (arm) (arm_HMR_1124_REV)
   12-oxo-c-LTB3 + H+ + NADPH => pmet_HMR_1124_REV  (mitochondria)
   Genes: DHRS4 or CBR1 or CBR3

236. (reversible) (No1) (HMR_1124_REVNo1)
   1.5518e-06 prot_Q9BTZ2 [extracellular] + pmet_HMR_1124_REV [mitochondria] => 10,11-dihydro-12R-hydroxy-LTC4 [mitochondria] + NADP+ [mitochondria]
   Genes: DHRS4

237. (arm) (arm_HMR_1124)
   10,11-dihydro-12R-hydroxy-LTC4 + NADP+ => pmet_HMR_1124  (mitochondria)
   Genes: DHRS4 or CBR1 or CBR3

238. (No1) (HMR_1124No1)
   1.1431e-06 prot_Q9BTZ2 [extracellular] + pmet_HMR_1124 [mitochondria] => 12-oxo-c-LTB3 [mitochondria] + H+ [mitochondria] + NADPH [mitochondria]
   Genes: DHRS4

239. (No2) (HMR_1124No2)
   1.1431e-06 prot_P16152 [extracellular] + pmet_HMR_1124 [mitochondria] => 12-oxo-c-LTB3 [mitochondria] + H+ [mitochondria] + NADPH [mitochondria]
   Genes: CBR1

240. (No3) (HMR_1124No3)
   1.1431e-06 prot_O75828 [extracellular] + pmet_HMR_1124 [mitochondria] => 12-oxo-c-LTB3 [mitochondria] + H+ [mitochondria] + NADPH [mitochondria]
   Genes: CBR3

241. (reversible) (No2) (HMR_1124_REVNo2)
   1.5518e-06 prot_P16152 [extracellular] + pmet_HMR_1124_REV [mitochondria] => 10,11-dihydro-12R-hydroxy-LTC4 [mitochondria] + NADP+ [mitochondria]
   Genes: CBR1

242. (reversible) (No3) (HMR_1124_REVNo3)
   1.5518e-06 prot_O75828 [extracellular] + pmet_HMR_1124_REV [mitochondria] => 10,11-dihydro-12R-hydroxy-LTC4 [mitochondria] + NADP+ [mitochondria]
   Genes: CBR3

243. (No2) (HMR_1120No2)
   2.0276e-07 prot_Q9H4Y5 [extracellular] + pmet_HMR_1120 [mitochondria] => 12-oxo-c-LTB3 [mitochondria]
   Genes: GSTO2

244. (No3) (HMR_1120No3)
   2.0276e-07 prot_P09211 [extracellular] + pmet_HMR_1120 [mitochondria] => 12-oxo-c-LTB3 [mitochondria]
   Genes: GSTP1

245. (No4) (HMR_1120No4)
   2.0276e-07 prot_Q99735 [extracellular] + pmet_HMR_1120 [mitochondria] => 12-oxo-c-LTB3 [mitochondria]
   Genes: MGST2

246. (No5) (HMR_1120No5)
   2.0276e-07 prot_O43708 [extracellular] + pmet_HMR_1120 [mitochondria] => 12-oxo-c-LTB3 [mitochondria]
   Genes: GSTZ1

247. (No6) (HMR_1120No6)
   2.0276e-07 prot_P0CG30 [extracellular] + pmet_HMR_1120 [mitochondria] => 12-oxo-c-LTB3 [mitochondria]
   Genes: GSTT2B

248. (No7) (HMR_1120No7)
   2.0276e-07 prot_P21266 [extracellular] + pmet_HMR_1120 [mitochondria] => 12-oxo-c-LTB3 [mitochondria]
   Genes: GSTM3

249. (No8) (HMR_1120No8)
   2.0276e-07 prot_O14880 [extracellular] + pmet_HMR_1120 [mitochondria] => 12-oxo-c-LTB3 [mitochondria]
   Genes: MGST3

250. (No9) (HMR_1120No9)
   3.7037e-06 prot_O14684 [extracellular] + pmet_HMR_1120 [mitochondria] => 12-oxo-c-LTB3 [mitochondria]
   Genes: PTGES

251. (No10) (HMR_1120No10)
   2.0276e-07 prot_P78417 [extracellular] + pmet_HMR_1120 [mitochondria] => 12-oxo-c-LTB3 [mitochondria]
   Genes: GSTO1

252. (No11) (HMR_1120No11)
   2.0276e-07 prot_Q03013 [extracellular] + pmet_HMR_1120 [mitochondria] => 12-oxo-c-LTB3 [mitochondria]
   Genes: GSTM4

253. (No12) (HMR_1120No12)
   2.0276e-07 prot_O15217 [extracellular] + pmet_HMR_1120 [mitochondria] => 12-oxo-c-LTB3 [mitochondria]
   Genes: GSTA4

254. (No13) (HMR_1120No13)
   2.0276e-07 prot_Q9Y2Q3 [extracellular] + pmet_HMR_1120 [mitochondria] => 12-oxo-c-LTB3 [mitochondria]
   Genes: GSTK1

255. (No14) (HMR_1120No14)
   2.0276e-07 prot_P28161 [extracellular] + pmet_HMR_1120 [mitochondria] => 12-oxo-c-LTB3 [mitochondria]
   Genes: GSTM2

256. (No2) (HMR_1101No2)
   1.1292e-06 prot_P16152 [extracellular] + pmet_HMR_1101 [mitochondria] => 12-keto-LTB4 [mitochondria] + H+ [mitochondria] + NADH [mitochondria]
   Genes: CBR1

257. (No3) (HMR_1101No3)
   1.1292e-06 prot_O75828 [extracellular] + pmet_HMR_1101 [mitochondria] => 12-keto-LTB4 [mitochondria] + H+ [mitochondria] + NADH [mitochondria]
   Genes: CBR3

258. (arm) (arm_HMR_1102)
   leukotriene B4 + NADP+ => pmet_HMR_1102  (mitochondria)
   Genes: DHRS4 or CBR1 or CBR3

259. (No1) (HMR_1102No1)
   1.1431e-06 prot_Q9BTZ2 [extracellular] + pmet_HMR_1102 [mitochondria] => 12-keto-LTB4 [mitochondria] + H+ [mitochondria] + NADPH [mitochondria]
   Genes: DHRS4

260. (No2) (HMR_1102No2)
   1.1431e-06 prot_P16152 [extracellular] + pmet_HMR_1102 [mitochondria] => 12-keto-LTB4 [mitochondria] + H+ [mitochondria] + NADPH [mitochondria]
   Genes: CBR1

261. (No3) (HMR_1102No3)
   1.1431e-06 prot_O75828 [extracellular] + pmet_HMR_1102 [mitochondria] => 12-keto-LTB4 [mitochondria] + H+ [mitochondria] + NADPH [mitochondria]
   Genes: CBR3

262. (arm) (arm_HMR_1103)
   leukotriene B4 + NAD+ => pmet_HMR_1103  (endoplasmic reticulum)
   Genes: DHRS4 or CBR1 or CBR3

263. (No1) (HMR_1103No1)
   1.1292e-06 prot_Q9BTZ2 [extracellular] + pmet_HMR_1103 [endoplasmic reticulum] => 12-keto-LTB4 [endoplasmic reticulum] + H+ [endoplasmic reticulum] + NADH [endoplasmic reticulum]
   Genes: DHRS4

264. (No1) (HMR_1108No1)
   12-keto-LTB4 [endoplasmic reticulum] + H+ [endoplasmic reticulum] + NADPH [endoplasmic reticulum] + O2 [endoplasmic reticulum] + 0.0006065 prot_Q9HBI6 [extracellular] => 12-oxo-20-hydroxy-LTB4 [endoplasmic reticulum] + H2O [endoplasmic reticulum] + NADP+ [endoplasmic reticulum]
   Genes: CYP4F11

265. (No1) (HMR_1110No1)
   12-oxo-20-hydroxy-LTB4 [endoplasmic reticulum] + H+ [endoplasmic reticulum] + NADPH [endoplasmic reticulum] + O2 [endoplasmic reticulum] + 0.0006065 prot_Q9HBI6 [extracellular] => 12-oxo-20-dihydroxy-LTB4 [endoplasmic reticulum] + H2O [endoplasmic reticulum] + NADP+ [endoplasmic reticulum]
   Genes: CYP4F11

266. (No1) (HMR_1112No1)
   12-oxo-20-dihydroxy-LTB4 [endoplasmic reticulum] + H+ [endoplasmic reticulum] + NADPH [endoplasmic reticulum] + O2 [endoplasmic reticulum] + 0.0006065 prot_Q9HBI6 [extracellular] => 12-oxo-20-trihydroxy-LTB4 [endoplasmic reticulum] + H2O [endoplasmic reticulum] + NADP+ [endoplasmic reticulum]
   Genes: CYP4F11

267. (arm) (arm_HMR_1121)
   12-keto-LTB4 + GSH => pmet_HMR_1121  (endoplasmic reticulum)
   Genes: MGST1 or GSTO2 or GSTP1 or MGST2 or GSTT2 or GSTZ1 or GSTT2B or GSTM3 or MGST3 or PTGES or GSTO1 or GSTM4 or GSTA4 or GSTK1 or GSTM2

268. (No1) (HMR_1121No1)
   2.0276e-07 prot_P10620 [extracellular] + pmet_HMR_1121 [endoplasmic reticulum] => 12-oxo-c-LTB3 [endoplasmic reticulum]
   Genes: MGST1

269. (reversible) (arm) (arm_HMR_1121_REV)
   12-oxo-c-LTB3 => pmet_HMR_1121_REV  (endoplasmic reticulum)
   Genes: MGST1 or GSTO2 or GSTP1 or MGST2 or GSTT2 or GSTZ1 or GSTT2B or GSTM3 or MGST3 or PTGES or GSTO1 or GSTM4 or GSTA4 or GSTK1 or GSTM2

270. (reversible) (No1) (HMR_1121_REVNo1)
   2.8935e-08 prot_P10620 [extracellular] + pmet_HMR_1121_REV [endoplasmic reticulum] => 12-keto-LTB4 [endoplasmic reticulum] + GSH [endoplasmic reticulum]
   Genes: MGST1

271. (reversible) (No2) (HMR_1121_REVNo2)
   2.8935e-08 prot_Q9H4Y5 [extracellular] + pmet_HMR_1121_REV [endoplasmic reticulum] => 12-keto-LTB4 [endoplasmic reticulum] + GSH [endoplasmic reticulum]
   Genes: GSTO2

272. (reversible) (No3) (HMR_1121_REVNo3)
   2.8935e-08 prot_P09211 [extracellular] + pmet_HMR_1121_REV [endoplasmic reticulum] => 12-keto-LTB4 [endoplasmic reticulum] + GSH [endoplasmic reticulum]
   Genes: GSTP1

273. (reversible) (No4) (HMR_1121_REVNo4)
   2.8935e-08 prot_Q99735 [extracellular] + pmet_HMR_1121_REV [endoplasmic reticulum] => 12-keto-LTB4 [endoplasmic reticulum] + GSH [endoplasmic reticulum]
   Genes: MGST2

274. (reversible) (No5) (HMR_1121_REVNo5)
   2.8935e-08 prot_O43708 [extracellular] + pmet_HMR_1121_REV [endoplasmic reticulum] => 12-keto-LTB4 [endoplasmic reticulum] + GSH [endoplasmic reticulum]
   Genes: GSTZ1

275. (reversible) (No6) (HMR_1121_REVNo6)
   2.8935e-08 prot_P0CG30 [extracellular] + pmet_HMR_1121_REV [endoplasmic reticulum] => 12-keto-LTB4 [endoplasmic reticulum] + GSH [endoplasmic reticulum]
   Genes: GSTT2B

276. (reversible) (No7) (HMR_1121_REVNo7)
   2.8935e-08 prot_P21266 [extracellular] + pmet_HMR_1121_REV [endoplasmic reticulum] => 12-keto-LTB4 [endoplasmic reticulum] + GSH [endoplasmic reticulum]
   Genes: GSTM3

277. (reversible) (No8) (HMR_1121_REVNo8)
   2.8935e-08 prot_O14880 [extracellular] + pmet_HMR_1121_REV [endoplasmic reticulum] => 12-keto-LTB4 [endoplasmic reticulum] + GSH [endoplasmic reticulum]
   Genes: MGST3

278. (reversible) (No9) (HMR_1121_REVNo9)
   3.7037e-06 prot_O14684 [extracellular] + pmet_HMR_1121_REV [endoplasmic reticulum] => 12-keto-LTB4 [endoplasmic reticulum] + GSH [endoplasmic reticulum]
   Genes: PTGES

279. (reversible) (No10) (HMR_1121_REVNo10)
   2.8935e-08 prot_P78417 [extracellular] + pmet_HMR_1121_REV [endoplasmic reticulum] => 12-keto-LTB4 [endoplasmic reticulum] + GSH [endoplasmic reticulum]
   Genes: GSTO1

280. (reversible) (No11) (HMR_1121_REVNo11)
   2.8935e-08 prot_Q03013 [extracellular] + pmet_HMR_1121_REV [endoplasmic reticulum] => 12-keto-LTB4 [endoplasmic reticulum] + GSH [endoplasmic reticulum]
   Genes: GSTM4

281. (reversible) (No12) (HMR_1121_REVNo12)
   2.8935e-08 prot_O15217 [extracellular] + pmet_HMR_1121_REV [endoplasmic reticulum] => 12-keto-LTB4 [endoplasmic reticulum] + GSH [endoplasmic reticulum]
   Genes: GSTA4

282. (reversible) (No13) (HMR_1121_REVNo13)
   2.8935e-08 prot_Q9Y2Q3 [extracellular] + pmet_HMR_1121_REV [endoplasmic reticulum] => 12-keto-LTB4 [endoplasmic reticulum] + GSH [endoplasmic reticulum]
   Genes: GSTK1

283. (reversible) (No14) (HMR_1121_REVNo14)
   2.8935e-08 prot_P28161 [extracellular] + pmet_HMR_1121_REV [endoplasmic reticulum] => 12-keto-LTB4 [endoplasmic reticulum] + GSH [endoplasmic reticulum]
   Genes: GSTM2

284. (No2) (HMR_1121No2)
   2.0276e-07 prot_Q9H4Y5 [extracellular] + pmet_HMR_1121 [endoplasmic reticulum] => 12-oxo-c-LTB3 [endoplasmic reticulum]
   Genes: GSTO2

285. (No3) (HMR_1121No3)
   2.0276e-07 prot_P09211 [extracellular] + pmet_HMR_1121 [endoplasmic reticulum] => 12-oxo-c-LTB3 [endoplasmic reticulum]
   Genes: GSTP1

286. (No4) (HMR_1121No4)
   2.0276e-07 prot_Q99735 [extracellular] + pmet_HMR_1121 [endoplasmic reticulum] => 12-oxo-c-LTB3 [endoplasmic reticulum]
   Genes: MGST2

287. (No5) (HMR_1121No5)
   2.0276e-07 prot_O43708 [extracellular] + pmet_HMR_1121 [endoplasmic reticulum] => 12-oxo-c-LTB3 [endoplasmic reticulum]
   Genes: GSTZ1

288. (No6) (HMR_1121No6)
   2.0276e-07 prot_P0CG30 [extracellular] + pmet_HMR_1121 [endoplasmic reticulum] => 12-oxo-c-LTB3 [endoplasmic reticulum]
   Genes: GSTT2B

289. (No7) (HMR_1121No7)
   2.0276e-07 prot_P21266 [extracellular] + pmet_HMR_1121 [endoplasmic reticulum] => 12-oxo-c-LTB3 [endoplasmic reticulum]
   Genes: GSTM3

290. (No8) (HMR_1121No8)
   2.0276e-07 prot_O14880 [extracellular] + pmet_HMR_1121 [endoplasmic reticulum] => 12-oxo-c-LTB3 [endoplasmic reticulum]
   Genes: MGST3

291. (No9) (HMR_1121No9)
   3.7037e-06 prot_O14684 [extracellular] + pmet_HMR_1121 [endoplasmic reticulum] => 12-oxo-c-LTB3 [endoplasmic reticulum]
   Genes: PTGES

292. (No10) (HMR_1121No10)
   2.0276e-07 prot_P78417 [extracellular] + pmet_HMR_1121 [endoplasmic reticulum] => 12-oxo-c-LTB3 [endoplasmic reticulum]
   Genes: GSTO1

293. (No11) (HMR_1121No11)
   2.0276e-07 prot_Q03013 [extracellular] + pmet_HMR_1121 [endoplasmic reticulum] => 12-oxo-c-LTB3 [endoplasmic reticulum]
   Genes: GSTM4

294. (No12) (HMR_1121No12)
   2.0276e-07 prot_O15217 [extracellular] + pmet_HMR_1121 [endoplasmic reticulum] => 12-oxo-c-LTB3 [endoplasmic reticulum]
   Genes: GSTA4

295. (No13) (HMR_1121No13)
   2.0276e-07 prot_Q9Y2Q3 [extracellular] + pmet_HMR_1121 [endoplasmic reticulum] => 12-oxo-c-LTB3 [endoplasmic reticulum]
   Genes: GSTK1

296. (No14) (HMR_1121No14)
   2.0276e-07 prot_P28161 [extracellular] + pmet_HMR_1121 [endoplasmic reticulum] => 12-oxo-c-LTB3 [endoplasmic reticulum]
   Genes: GSTM2

297. (No2) (HMR_1103No2)
   1.1292e-06 prot_P16152 [extracellular] + pmet_HMR_1103 [endoplasmic reticulum] => 12-keto-LTB4 [endoplasmic reticulum] + H+ [endoplasmic reticulum] + NADH [endoplasmic reticulum]
   Genes: CBR1

298. (No3) (HMR_1103No3)
   1.1292e-06 prot_O75828 [extracellular] + pmet_HMR_1103 [endoplasmic reticulum] => 12-keto-LTB4 [endoplasmic reticulum] + H+ [endoplasmic reticulum] + NADH [endoplasmic reticulum]
   Genes: CBR3

299. (arm) (arm_HMR_1105)
   leukotriene B4 + NADP+ => pmet_HMR_1105  (peroxisome)
   Genes: DHRS4 or CBR1 or CBR3

300. (No1) (HMR_1105No1)
   1.1431e-06 prot_Q9BTZ2 [extracellular] + pmet_HMR_1105 [peroxisome] => 12-keto-LTB4 [peroxisome] + H+ [peroxisome] + NADPH [peroxisome]
   Genes: DHRS4

301. (arm) (arm_HMR_1122)
   12-keto-LTB4 + GSH => pmet_HMR_1122  (peroxisome)
   Genes: MGST1 or GSTO2 or GSTP1 or MGST2 or GSTT2 or GSTZ1 or GSTT2B or GSTM3 or MGST3 or PTGES or GSTO1 or GSTM4 or GSTA4 or GSTK1 or GSTM2

302. (No1) (HMR_1122No1)
   2.0276e-07 prot_P10620 [extracellular] + pmet_HMR_1122 [peroxisome] => 12-oxo-c-LTB3 [peroxisome]
   Genes: MGST1

303. (reversible) (arm) (arm_HMR_1122_REV)
   12-oxo-c-LTB3 => pmet_HMR_1122_REV  (peroxisome)
   Genes: MGST1 or GSTO2 or GSTP1 or MGST2 or GSTT2 or GSTZ1 or GSTT2B or GSTM3 or MGST3 or PTGES or GSTO1 or GSTM4 or GSTA4 or GSTK1 or GSTM2

304. (reversible) (No1) (HMR_1122_REVNo1)
   2.8935e-08 prot_P10620 [extracellular] + pmet_HMR_1122_REV [peroxisome] => 12-keto-LTB4 [peroxisome] + GSH [peroxisome]
   Genes: MGST1

305. (arm) (arm_HMR_1230)
   12-keto-LTB4 + H+ + NADH => pmet_HMR_1230  (peroxisome)
   Genes: PTGR1 or HSD17B12

306. (No1) (HMR_1230No1)
   3.7037e-06 prot_Q14914 [extracellular] + pmet_HMR_1230 [peroxisome] => 10,11-dihydro-12-oxo-LTB4 [peroxisome] + NAD+ [peroxisome]
   Genes: PTGR1

307. (arm) (arm_HMR_1233)
   10,11-dihydro-12-oxo-LTB4 + H+ + NADPH => pmet_HMR_1233  (peroxisome)
   Genes: DHRS4 or CBR1 or CBR3

308. (No1) (HMR_1233No1)
   1.5518e-06 prot_Q9BTZ2 [extracellular] + pmet_HMR_1233 [peroxisome] => 10,11-dihydro-LTB4 [peroxisome] + NADP+ [peroxisome]
   Genes: DHRS4

309. (reversible) (arm) (arm_HMR_1266_REV)
   10,11-dihydro-LTB4 + ATP + CoA => pmet_HMR_1266_REV  (peroxisome)
   Genes: ACSL4 or ACSL3 or SLC27A2 or ACSL1 or ACSL5

310. (reversible) (No1) (HMR_1266_REVNo1)
   0.0095785 prot_O60488 [extracellular] + pmet_HMR_1266_REV [peroxisome] => 10,11-dihydro-LTB4-CoA [peroxisome] + AMP [peroxisome] + PPi [peroxisome]
   Genes: ACSL4

311. (arm) (arm_HMR_1266)
   10,11-dihydro-LTB4-CoA + AMP + PPi => pmet_HMR_1266  (peroxisome)
   Genes: ACSL4 or ACSL3 or SLC27A2 or ACSL1 or ACSL5

312. (No1) (HMR_1266No1)
   0.00023148 prot_O60488 [extracellular] + pmet_HMR_1266 [peroxisome] => 10,11-dihydro-LTB4 [peroxisome] + ATP [peroxisome] + CoA [peroxisome]
   Genes: ACSL4

313. (No2) (HMR_1266No2)
   0.00023148 prot_O95573 [extracellular] + pmet_HMR_1266 [peroxisome] => 10,11-dihydro-LTB4 [peroxisome] + ATP [peroxisome] + CoA [peroxisome]
   Genes: ACSL3

314. (No3) (HMR_1266No3)
   0.00023148 prot_O14975 [extracellular] + pmet_HMR_1266 [peroxisome] => 10,11-dihydro-LTB4 [peroxisome] + ATP [peroxisome] + CoA [peroxisome]
   Genes: SLC27A2

315. (No4) (HMR_1266No4)
   0.00023148 prot_P33121 [extracellular] + pmet_HMR_1266 [peroxisome] => 10,11-dihydro-LTB4 [peroxisome] + ATP [peroxisome] + CoA [peroxisome]
   Genes: ACSL1

316. (No5) (HMR_1266No5)
   0.00023148 prot_Q9ULC5 [extracellular] + pmet_HMR_1266 [peroxisome] => 10,11-dihydro-LTB4 [peroxisome] + ATP [peroxisome] + CoA [peroxisome]
   Genes: ACSL5

317. (arm) (arm_HMR_1271)
   10,11-dihydro-LTB4-CoA + O2 => pmet_HMR_1271  (peroxisome)
   Genes: ACOX3 or ACOX1

318. (No1) (HMR_1271No1)
   12.8601 prot_O15254 [extracellular] + pmet_HMR_1271 [peroxisome] => 5(S),12(R)-dihydroxy-eicosa-2,8-trans-6,14-cis-tetraenoyl-CoA [peroxisome] + H2O2 [peroxisome]
   Genes: ACOX3

319. (No1) (HMR_1273No1)
   5(S),12(R)-dihydroxy-eicosa-2,8-trans-6,14-cis-tetraenoyl-CoA [peroxisome] + H2O [peroxisome] + 1.5288e-07 prot_P40939 [extracellular] + 1.5288e-07 prot_Q08426 [extracellular] + 1.5288e-07 prot_O75521 [extracellular] + 1.5288e-07 prot_P42126 [extracellular] => 3(S),5(S),12(R)-trihydroxy-eicosa-8-trans-6,14-cis-trienoyl-CoA [peroxisome]
   Genes: HADHA and EHHADH and ECI1 and ECI2

320. (No1) (HMR_1275No1)
   3(S),5(S),12(R)-trihydroxy-eicosa-8-trans-6,14-cis-trienoyl-CoA [peroxisome] + NAD+ [peroxisome] + 1.5288e-07 prot_Q08426 [extracellular] + 1.5288e-07 prot_P09110 [extracellular] + 1.5288e-07 prot_P51659 [extracellular] => 3-oxo-5(S),12(R)-dihydroxy-eicosa-8-trans-6,14-cis-trienoyl-CoA [peroxisome] + H+ [peroxisome] + NADH [peroxisome]
   Genes: ACAA1 and EHHADH and HSD17B4

321. (No1) (HMR_1277No1)
   3-oxo-5(S),12(R)-dihydroxy-eicosa-8-trans-6,14-cis-trienoyl-CoA [peroxisome] + CoA [peroxisome] + 1.8769e-05 prot_P09110 [extracellular] + 1.8769e-05 prot_Q9ULV0 [extracellular] => 3(S),10(R)-OH-octadeca-6-trans-4,12-cis-trienoyl-CoA [peroxisome] + acetyl-CoA [peroxisome]
   Genes: ACAA1 and MYO5B

322. (arm) (arm_HMR_1279)
   3(S),10(R)-OH-octadeca-6-trans-4,12-cis-trienoyl-CoA + H2O => pmet_HMR_1279  (peroxisome)
   Genes: ACOT7 or ACOT2 or ACOT4 or ACOT1

323. (No1) (HMR_1279No1)
   8.4175e-07 prot_O00154 [extracellular] + pmet_HMR_1279 [peroxisome] => 3(S),10(R)-OH-octadeca-6-trans-4,12-cis-trienoate [peroxisome] + CoA [peroxisome] + H+ [peroxisome]
   Genes: ACOT7

324. (No2) (HMR_1279No2)
   8.4175e-07 prot_P49753 [extracellular] + pmet_HMR_1279 [peroxisome] => 3(S),10(R)-OH-octadeca-6-trans-4,12-cis-trienoate [peroxisome] + CoA [peroxisome] + H+ [peroxisome]
   Genes: ACOT2

325. (No3) (HMR_1279No3)
   8.4175e-07 prot_Q8N9L9 [extracellular] + pmet_HMR_1279 [peroxisome] => 3(S),10(R)-OH-octadeca-6-trans-4,12-cis-trienoate [peroxisome] + CoA [peroxisome] + H+ [peroxisome]
   Genes: ACOT4

326. (No4) (HMR_1279No4)
   8.4175e-07 prot_Q86TX2 [extracellular] + pmet_HMR_1279 [peroxisome] => 3(S),10(R)-OH-octadeca-6-trans-4,12-cis-trienoate [peroxisome] + CoA [peroxisome] + H+ [peroxisome]
   Genes: ACOT1

327. (No2) (HMR_1271No2)
   12.8601 prot_Q15067 [extracellular] + pmet_HMR_1271 [peroxisome] => 5(S),12(R)-dihydroxy-eicosa-2,8-trans-6,14-cis-tetraenoyl-CoA [peroxisome] + H2O2 [peroxisome]
   Genes: ACOX1

328. (reversible) (No2) (HMR_1266_REVNo2)
   0.0095785 prot_O95573 [extracellular] + pmet_HMR_1266_REV [peroxisome] => 10,11-dihydro-LTB4-CoA [peroxisome] + AMP [peroxisome] + PPi [peroxisome]
   Genes: ACSL3

329. (reversible) (No3) (HMR_1266_REVNo3)
   0.0095785 prot_O14975 [extracellular] + pmet_HMR_1266_REV [peroxisome] => 10,11-dihydro-LTB4-CoA [peroxisome] + AMP [peroxisome] + PPi [peroxisome]
   Genes: SLC27A2

330. (reversible) (No4) (HMR_1266_REVNo4)
   0.0095785 prot_P33121 [extracellular] + pmet_HMR_1266_REV [peroxisome] => 10,11-dihydro-LTB4-CoA [peroxisome] + AMP [peroxisome] + PPi [peroxisome]
   Genes: ACSL1

331. (reversible) (No5) (HMR_1266_REVNo5)
   0.0095785 prot_Q9ULC5 [extracellular] + pmet_HMR_1266_REV [peroxisome] => 10,11-dihydro-LTB4-CoA [peroxisome] + AMP [peroxisome] + PPi [peroxisome]
   Genes: ACSL5

332. (No2) (HMR_1233No2)
   1.5518e-06 prot_P16152 [extracellular] + pmet_HMR_1233 [peroxisome] => 10,11-dihydro-LTB4 [peroxisome] + NADP+ [peroxisome]
   Genes: CBR1

333. (No3) (HMR_1233No3)
   1.5518e-06 prot_O75828 [extracellular] + pmet_HMR_1233 [peroxisome] => 10,11-dihydro-LTB4 [peroxisome] + NADP+ [peroxisome]
   Genes: CBR3

334. (reversible) (arm) (arm_HMR_1282_REV)
   10,11-dihydro-12-oxo-LTB4 + H+ + NADPH => pmet_HMR_1282_REV  (peroxisome)
   Genes: DHRS4 or CBR1 or CBR3

335. (reversible) (No1) (HMR_1282_REVNo1)
   1.5518e-06 prot_Q9BTZ2 [extracellular] + pmet_HMR_1282_REV [peroxisome] => 10,11-dihydro-12-epi-LTB4 [peroxisome] + NADP+ [peroxisome]
   Genes: DHRS4

336. (arm) (arm_HMR_1282)
   10,11-dihydro-12-epi-LTB4 + NADP+ => pmet_HMR_1282  (peroxisome)
   Genes: DHRS4 or CBR1 or CBR3

337. (No1) (HMR_1282No1)
   1.1431e-06 prot_Q9BTZ2 [extracellular] + pmet_HMR_1282 [peroxisome] => 10,11-dihydro-12-oxo-LTB4 [peroxisome] + H+ [peroxisome] + NADPH [peroxisome]
   Genes: DHRS4

338. (No2) (HMR_1282No2)
   1.1431e-06 prot_P16152 [extracellular] + pmet_HMR_1282 [peroxisome] => 10,11-dihydro-12-oxo-LTB4 [peroxisome] + H+ [peroxisome] + NADPH [peroxisome]
   Genes: CBR1

339. (No3) (HMR_1282No3)
   1.1431e-06 prot_O75828 [extracellular] + pmet_HMR_1282 [peroxisome] => 10,11-dihydro-12-oxo-LTB4 [peroxisome] + H+ [peroxisome] + NADPH [peroxisome]
   Genes: CBR3

340. (reversible) (No2) (HMR_1282_REVNo2)
   1.5518e-06 prot_P16152 [extracellular] + pmet_HMR_1282_REV [peroxisome] => 10,11-dihydro-12-epi-LTB4 [peroxisome] + NADP+ [peroxisome]
   Genes: CBR1

341. (reversible) (No3) (HMR_1282_REVNo3)
   1.5518e-06 prot_O75828 [extracellular] + pmet_HMR_1282_REV [peroxisome] => 10,11-dihydro-12-epi-LTB4 [peroxisome] + NADP+ [peroxisome]
   Genes: CBR3

342. (No2) (HMR_1230No2)
   4.7893e-05 prot_Q53GQ0 [extracellular] + pmet_HMR_1230 [peroxisome] => 10,11-dihydro-12-oxo-LTB4 [peroxisome] + NAD+ [peroxisome]
   Genes: HSD17B12

343. (reversible) (No2) (HMR_1122_REVNo2)
   2.8935e-08 prot_Q9H4Y5 [extracellular] + pmet_HMR_1122_REV [peroxisome] => 12-keto-LTB4 [peroxisome] + GSH [peroxisome]
   Genes: GSTO2

344. (reversible) (No3) (HMR_1122_REVNo3)
   2.8935e-08 prot_P09211 [extracellular] + pmet_HMR_1122_REV [peroxisome] => 12-keto-LTB4 [peroxisome] + GSH [peroxisome]
   Genes: GSTP1

345. (reversible) (No4) (HMR_1122_REVNo4)
   2.8935e-08 prot_Q99735 [extracellular] + pmet_HMR_1122_REV [peroxisome] => 12-keto-LTB4 [peroxisome] + GSH [peroxisome]
   Genes: MGST2

346. (reversible) (No5) (HMR_1122_REVNo5)
   2.8935e-08 prot_O43708 [extracellular] + pmet_HMR_1122_REV [peroxisome] => 12-keto-LTB4 [peroxisome] + GSH [peroxisome]
   Genes: GSTZ1

347. (reversible) (No6) (HMR_1122_REVNo6)
   2.8935e-08 prot_P0CG30 [extracellular] + pmet_HMR_1122_REV [peroxisome] => 12-keto-LTB4 [peroxisome] + GSH [peroxisome]
   Genes: GSTT2B

348. (reversible) (No7) (HMR_1122_REVNo7)
   2.8935e-08 prot_P21266 [extracellular] + pmet_HMR_1122_REV [peroxisome] => 12-keto-LTB4 [peroxisome] + GSH [peroxisome]
   Genes: GSTM3

349. (reversible) (No8) (HMR_1122_REVNo8)
   2.8935e-08 prot_O14880 [extracellular] + pmet_HMR_1122_REV [peroxisome] => 12-keto-LTB4 [peroxisome] + GSH [peroxisome]
   Genes: MGST3

350. (reversible) (No9) (HMR_1122_REVNo9)
   3.7037e-06 prot_O14684 [extracellular] + pmet_HMR_1122_REV [peroxisome] => 12-keto-LTB4 [peroxisome] + GSH [peroxisome]
   Genes: PTGES

351. (reversible) (No10) (HMR_1122_REVNo10)
   2.8935e-08 prot_P78417 [extracellular] + pmet_HMR_1122_REV [peroxisome] => 12-keto-LTB4 [peroxisome] + GSH [peroxisome]
   Genes: GSTO1

352. (reversible) (No11) (HMR_1122_REVNo11)
   2.8935e-08 prot_Q03013 [extracellular] + pmet_HMR_1122_REV [peroxisome] => 12-keto-LTB4 [peroxisome] + GSH [peroxisome]
   Genes: GSTM4

353. (reversible) (No12) (HMR_1122_REVNo12)
   2.8935e-08 prot_O15217 [extracellular] + pmet_HMR_1122_REV [peroxisome] => 12-keto-LTB4 [peroxisome] + GSH [peroxisome]
   Genes: GSTA4

354. (reversible) (No13) (HMR_1122_REVNo13)
   2.8935e-08 prot_Q9Y2Q3 [extracellular] + pmet_HMR_1122_REV [peroxisome] => 12-keto-LTB4 [peroxisome] + GSH [peroxisome]
   Genes: GSTK1

355. (reversible) (No14) (HMR_1122_REVNo14)
   2.8935e-08 prot_P28161 [extracellular] + pmet_HMR_1122_REV [peroxisome] => 12-keto-LTB4 [peroxisome] + GSH [peroxisome]
   Genes: GSTM2

356. (reversible) (arm) (arm_HMR_1125_REV)
   12-oxo-c-LTB3 + H+ + NADPH => pmet_HMR_1125_REV  (peroxisome)
   Genes: DHRS4 or CBR1 or CBR3

357. (reversible) (No1) (HMR_1125_REVNo1)
   1.5518e-06 prot_Q9BTZ2 [extracellular] + pmet_HMR_1125_REV [peroxisome] => 10,11-dihydro-12R-hydroxy-LTC4 [peroxisome] + NADP+ [peroxisome]
   Genes: DHRS4

358. (arm) (arm_HMR_1125)
   10,11-dihydro-12R-hydroxy-LTC4 + NADP+ => pmet_HMR_1125  (peroxisome)
   Genes: DHRS4 or CBR1 or CBR3

359. (No1) (HMR_1125No1)
   1.1431e-06 prot_Q9BTZ2 [extracellular] + pmet_HMR_1125 [peroxisome] => 12-oxo-c-LTB3 [peroxisome] + H+ [peroxisome] + NADPH [peroxisome]
   Genes: DHRS4

360. (No2) (HMR_1125No2)
   1.1431e-06 prot_P16152 [extracellular] + pmet_HMR_1125 [peroxisome] => 12-oxo-c-LTB3 [peroxisome] + H+ [peroxisome] + NADPH [peroxisome]
   Genes: CBR1

361. (No3) (HMR_1125No3)
   1.1431e-06 prot_O75828 [extracellular] + pmet_HMR_1125 [peroxisome] => 12-oxo-c-LTB3 [peroxisome] + H+ [peroxisome] + NADPH [peroxisome]
   Genes: CBR3

362. (reversible) (No2) (HMR_1125_REVNo2)
   1.5518e-06 prot_P16152 [extracellular] + pmet_HMR_1125_REV [peroxisome] => 10,11-dihydro-12R-hydroxy-LTC4 [peroxisome] + NADP+ [peroxisome]
   Genes: CBR1

363. (reversible) (No3) (HMR_1125_REVNo3)
   1.5518e-06 prot_O75828 [extracellular] + pmet_HMR_1125_REV [peroxisome] => 10,11-dihydro-12R-hydroxy-LTC4 [peroxisome] + NADP+ [peroxisome]
   Genes: CBR3

364. (No2) (HMR_1122No2)
   2.0276e-07 prot_Q9H4Y5 [extracellular] + pmet_HMR_1122 [peroxisome] => 12-oxo-c-LTB3 [peroxisome]
   Genes: GSTO2

365. (No3) (HMR_1122No3)
   2.0276e-07 prot_P09211 [extracellular] + pmet_HMR_1122 [peroxisome] => 12-oxo-c-LTB3 [peroxisome]
   Genes: GSTP1

366. (No4) (HMR_1122No4)
   2.0276e-07 prot_Q99735 [extracellular] + pmet_HMR_1122 [peroxisome] => 12-oxo-c-LTB3 [peroxisome]
   Genes: MGST2

367. (No5) (HMR_1122No5)
   2.0276e-07 prot_O43708 [extracellular] + pmet_HMR_1122 [peroxisome] => 12-oxo-c-LTB3 [peroxisome]
   Genes: GSTZ1